# Phosphatidylcholine Biosynthesis PC(20:3(5Z,8Z,11Z)/14:0) (SMP0014650, PW015521)

Organism: Homo sapiens
Category: Metabolite Pathway / Metabolic

## Description
Phosphatidylcholines (PC) are a class of phospholipids that incorporate a phosphocholine headgroup into a diacylglycerol backbone. They are the most abundant phospholipid in eukaryotic cell membranes and has both structural and signalling roles. In eukaryotes, there exist two phosphatidylcholine biosynthesis pathways: the Kennedy pathway and the methylation pathway. The Kennedy pathway begins with the direct phosphorylation of free choline into phosphocholine followed by conversion into CDP-choline and subsequently phosphatidylcholine. It is the major synthesis route in animals. The methylation pathway involves the 3 successive methylations of phosphatidylethanolamine to form phosphatidylcholine. The first reaction of the Kennedy pathway involves the cytosol-localized enzyme choline/ethanolamine kinase catalyzing the conversion of choline into phosphocholine. Second, choline-phosphate cytidylyltransferase, localized to the endoplasmic reticulum membrane, catalyzes the conversion of phosphocholine to CDP-choline. Last, choline/ethanolaminephosphotransferase catalyzes phosphatidylcholine biosynthesis from CDP-choline. It requires either magnesium or manganese ions as cofactors. A parallel Kennedy pathway forms phosphatidylethanolamine from ethanolamine - the only difference being a different enzyme, ethanolamine-phosphate cytidylyltransferase, catalyzing the second step. Phosphatidylethanolamine is also synthesized from phosphatidylserine in the mitochondrial membrane by phosphatidylserine decarboxylase. Phosphatidylethanolamine funnels into the methylation pathway in which phosphatidylethanolamine N-methyltransferase (PEMT) then catalyzes three sequential N-methylation steps to convert phosphatidylethanolamine to phosphatidylcholine. PEMT uses S-adenosyl-L-methionine as a methyl donor.

## Reactions and transport
1. PS(20:3(5Z,8Z,11Z)/14:0) => PE(20:3(5Z,8Z,11Z)/14:0) + Carbon dioxide; enzyme: Phosphatidylserine decarboxylase proenzyme (PISD)
2. PE(20:3(5Z,8Z,11Z)/14:0) + S-Adenosylmethionine => S-Adenosylhomocysteine + PE-NMe(20:3(5Z,8Z,11Z)/14:0); enzyme: Phosphatidylethanolamine N-methyltransferase (PEMT)
3. PE-NMe(20:3(5Z,8Z,11Z)/14:0) + S-Adenosylmethionine => PE-NMe2(20:3(5Z,8Z,11Z)/14:0) + S-Adenosylhomocysteine; enzyme: Phosphatidylethanolamine N-methyltransferase (PEMT); EC 2.1.1.71
4. PE-NMe2(20:3(5Z,8Z,11Z)/14:0) + S-Adenosylmethionine => S-Adenosylhomocysteine + PC(20:3(5Z,8Z,11Z)/14:0); enzyme: Phosphatidylethanolamine N-methyltransferase (PEMT); EC 2.1.1.71
5. Ethanolamine + Adenosine triphosphate => Adenosine diphosphate + Hydrogen Ion + O-Phosphoethanolamine; enzyme: Choline kinase alpha (CHKA); EC 2.7.1.82
6. Cytidine triphosphate + O-Phosphoethanolamine => CDP-Ethanolamine + Pyrophosphate; enzyme: Ethanolamine-phosphate cytidylyltransferase (PCYT2); EC 2.7.7.14
7. CDP-Ethanolamine + DG(20:3(5Z,8Z,11Z)/14:0/0:0) => Cytidine monophosphate + PE(20:3(5Z,8Z,11Z)/14:0); enzyme: Choline/ethanolaminephosphotransferase 1 (CEPT1)
8. Choline + Adenosine triphosphate => Adenosine diphosphate + Phosphorylcholine; enzyme: Choline kinase alpha (CHKA)
9. Cytidine triphosphate + Phosphorylcholine => CDP-Choline + Pyrophosphate; enzyme: Choline-phosphate cytidylyltransferase A (PCYT1A); EC 2.7.7.15
10. DG(20:3(5Z,8Z,11Z)/14:0/0:0) + CDP-Choline => Cytidine monophosphate + Hydrogen Ion + PC(20:3(5Z,8Z,11Z)/14:0); enzyme: Choline/ethanolaminephosphotransferase 1 (CEPT1)

## Proteins
Phosphatidylethanolamine N-methyltransferase (PEMT, Q9UBM1); Phosphatidylserine decarboxylase proenzyme (PISD, Q9UG56); Ethanolamine-phosphate cytidylyltransferase (PCYT2, Q99447); Choline/ethanolaminephosphotransferase 1 (CEPT1, Q9Y6K0); Choline kinase alpha (CHKA, P35790); Choline-phosphate cytidylyltransferase A (PCYT1A, P49585)

## Metabolites
Adenosine diphosphate; Adenosine triphosphate; CDP-Choline; CDP-Ethanolamine; Carbon dioxide; Choline; Cytidine monophosphate; Cytidine triphosphate; DG(20:3(5Z,8Z,11Z)/14:0/0:0); Ethanolamine; Hydrogen Ion; O-Phosphoethanolamine; PC(20:3(5Z,8Z,11Z)/14:0); PE(20:3(5Z,8Z,11Z)/14:0); PE-NMe(20:3(5Z,8Z,11Z)/14:0); PE-NMe2(20:3(5Z,8Z,11Z)/14:0); PS(20:3(5Z,8Z,11Z)/14:0); Phosphorylcholine; Pyrophosphate; S-Adenosylhomocysteine; S-Adenosylmethionine

## References
PMID 19915674, PMID 22791820, PMID 10893425, PMID 24387990, PMID 24387991, PMID 7918629, PMID 9083101, PMID 14702039